AGORA2 Escherichia coli O157 H7 str FRIK966: Reactions with no subsystem
Organism: Escherichia coli O157 H7 str FRIK966
36 reactions and 14 genes.

1. ATP synthase (four protons for one ATP), periplasmatic (ATPS4pp)
   ADP [cytosol] + 4 H+ [periplasm] + phosphate [cytosol] => ATP [cytosol] + H2O [cytosol] + 3 H+ [cytosol]

2. cytochrome oxidase bd (ubiquinol-8: 2 protons), periplasmatic (CYTBDpp)
   2 H+ [cytosol] + 0.5 O2 [cytosol] + Ubiquinol-8 [cytosol] => H2O [cytosol] + 2 H+ [periplasm] + Ubiquinone-8 [cytosol]

3. formate dehydrogenase (quinone-8: 2 protons), periplasmatic (FDH2pp)
   Formate [cytosol] + 3 H+ [cytosol] + Ubiquinone-8 [cytosol] => CO2 [cytosol] + 2 H+ [periplasm] + Ubiquinol-8 [cytosol]

4. FMNH2-dependent monooxygenase (FDMO), EC 1.14.14.5
   Reduced FMN + Isethionic acid + O2 => FMN + glycolaldehyde + H2O + H+ + Sulfite  (cytosol)
   Genes: MBRIEC_RS0110040

5. FMNH2-dependent monooxygenase (methanesulfonate) (FDMO2), EC 1.14.14.34, 1.14.14.5, 1.14.14.
   Reduced FMN + methanesulfonate + O2 => formaldehyde + FMN + H2O + H+ + Sulfite  (cytosol)
   Genes: MBRIEC_RS0110040

6. FMNH2-dependent monooxygenase (ethanesulfonate) (FDMO3)
   ethanesulfonate + Reduced FMN + O2 => Acetaldehyde + FMN + H2O + H+ + Sulfite  (cytosol)
   Genes: MBRIEC_RS0110040

7. FMNH2-dependent monooxygenase (butanesulfonate) (FDMO4), EC 1.14.14.5
   butanesulfonate + Reduced FMN + O2 => Butanal + FMN + H2O + H+ + Sulfite  (cytosol)
   Genes: MBRIEC_RS0110040

8. FMN-dependent monooxygenase (hexanesulfonate) (FDMO5)
   Reduced FMN + hexanesulfonate + O2 => FMN + H2O + H+ + hexanal + Sulfite  (cytosol)
   Genes: MBRIEC_RS0110040

9. FMNH2-dependent monooxygenase (sulfoacetate) (FDMO6)
   Reduced FMN + O2 + sulfoacetate => FMN + glyoxylate + H2O + H+ + Sulfite  (cytosol)
   Genes: MBRIEC_RS0110040

10. frdo (FRDO), EC 1.18.1.2
   Reduced ferredoxin + NADP+ => Oxidized ferredoxin + H+ + NADPH  (cytosol)
   Genes: MBRIEC_RS0116105

11. hydrogen:ferredoxin oxidoreductase (HYD4), EC 1.12.7.2
   Reduced ferredoxin => Oxidized ferredoxin + Hydrogen  (cytosol)

12. hydrogenase (ubiquinone-8: 2 protons), periplasmatic (HYD1pp)
   Hydrogen [cytosol] + 2 H+ [cytosol] + Ubiquinone-8 [cytosol] => 2 H+ [periplasm] + Ubiquinol-8 [cytosol]

13. Hydrogenase (menaquinone8: 2 protons), periplasmatic (HYD2pp)
   Hydrogen [cytosol] + 2 H+ [cytosol] + Menaquinone 8 [cytosol] => 2 H+ [periplasm] + Menaquinol 8 [cytosol]

14. Cytochrome oxidase, proton pump (Menaquinol), periplasmatic (CYOmqpp)
   4 H+ [cytosol] + Menaquinol 8 [cytosol] + 0.5 O2 [cytosol] => H2O [cytosol] + 4 H+ [periplasm] + Menaquinone 8 [cytosol]

15. NADH dehydrogenase (menaquinone-8 & 0 protons) (NADH10), EC 1.6.5.3
   H+ + Menaquinone 8 + NADH => Menaquinol 8 + NAD+  (cytosol)
   Genes: MBRIEC_RS0110450

16. cytochrome oxidase bd (menaquinol-8: 2 protons), periplasmatic (CYTBD2pp)
   2 H+ [cytosol] + Menaquinol 8 [cytosol] + 0.5 O2 [cytosol] => H2O [cytosol] + 2 H+ [periplasm] + Menaquinone 8 [cytosol]

17. bio1
   0.0079397 10-Formyltetrahydrofolate + 0.0079397 2-Demethylmenaquinone 8 + 0.0079397 5-Methyltetrahydrofolate + 0.0079397 acyl carrier protein + 0.0018061 Peptidoglycan polymer (n subunits) + 0.0079397 Adenosylcobalamin + 0.26756 L-alanine + 0.0079397 S-Adenosyl-L-methionine + 0.1934 L-arginine + 0.14833 L-asparagine + 0.14833 L-aspartate + 41.2914 ATP + 0.0079397 calcium(2+) + 0.0079397 Chloride + 0.0085871 cardiolipin (tetraoctadecanoyl, n-C18:0) + 0.0085871 cardiolipin (14-methyl-hexadecanoyl, anteiso-C17) + 0.0085871 cardiolipin (15-methyl-hexadecanoyl, iso-C17) + 0.0079397 CoA + 0.0079397 Co2+ + 0.025039 core oligosaccharide lipid A + 0.026124 CTP + 0.0079397 Cu2+ + 0.056954 L-cysteine + 0.013383 dATP + 0.01349 dCTP + 0.01349 dGTP + DNA replication + 0.013383 dTTP + 0.0079397 FAD + 0.0079397 Fe2+ + 0.0079397 Fe3+ + 0.261 L-glutamine + 0.261 L-glutamate + 0.40933 Glycine + 0.0079397 Reduced glutathione + 0.042403 GTP + 41.257 H+ + 0.081948 L-histidine + 0.27043 L-isoleucine + 0.0079397 potassium + 0.02504 KDO(2)-lipid IV(A) with laurate + 0.34746 L-leucine + 0.3237 L-lysine + 0.1135 L-methionine + 0.0079397 magnesium + 0.0079397 Mn2+ + 0.0079397 Menaquinone 8 + 0.0079397 NAD+ + 0.0079397 NADP+ + 0.0085871 phosphatidylethanolamine (dioctadecanoyl, n-C18:0) + 0.0085871 Phosphatidylethanolamine (14-methyl-hexadecanoyl, anteiso-C17) + 0.0085871 Phosphatidylethanolamine (15-methyl-hexadecanoyl, iso-C17) + 0.0085871 Phosphatidylglycerol (dioctadecanoyl, n-C18:0) + 0.0085871 Phosphatidylglycerol (14-methyl-hexadecanoyl, anteiso-C17) + 0.0085871 Phosphatidylglycerol (15-methyl-hexadecanoyl, iso-C17) + 0.17619 L-phenylalanine + 0.0079397 Protoheme + 0.16103 L-proline + Protein biosynthesis + 0.0079397 Putrescine + 0.0079397 Pyridoxal 5-phosphate + 0.0079397 Ubiquinone-8 + 0.0079397 Riboflavin + RNA transcription + 0.21675 L-serine + 0.0079397 Siroheme + 0.0079397 sulfate + 0.0079397 Spermidine + 0.0079397 5,6,7,8-Tetrahydrofolate + 0.0079397 Thiamine diphosphate + 0.18684 L-threonine + 0.054496 L-tryptophan + 0.11104 L-tyrosine + 0.0018061 Undecaprenyl diphosphate + 0.028225 UTP + 0.30772 L-valine + 0.0079397 Zinc => 0.0072242 Peptidoglycan polymer (n-1 subunits) + 41.257 ADP + 0.0079397 apoprotein + Produced biomass + 0.0079397 Cobinamide + 0.0079397 5,6-Dimethylbenzimidazole + 45.354 H2O + 41.2491 phosphate + 0.18489 Diphosphate  (cytosol)

18. Dimethyl sulfoxide reductase (Menaquinol 8) (DMSOR1), EC 1.8.5.3
   Dimethyl sulfoxide + Menaquinol 8 => Dimethyl sulfide + H2O + Menaquinone 8  (cytosol)
   Genes: (MBRIEC_RS0110235 or MBRIEC_RS0126825) and (MBRIEC_RS0110240 or MBRIEC_RS0126830) and (MBRIEC_RS0110230 or MBRIEC_RS0126820)

19. Dimethyl sulfoxide reductase (Menaquinol), periplasmatic (DMSORmqpp)
   Dimethyl sulfoxide [periplasm] + Menaquinol 8 [cytosol] => Dimethyl sulfide [periplasm] + H2O [periplasm] + Menaquinone 8 [cytosol]

20. Ammonia-forming cytochrome c nitrite reductase, periplasmic (Menaquinol), periplasmatic (NO2rPmqpp)
   2 H+ [periplasm] + 3 Menaquinol 8 [cytosol] + Nitrite [periplasm] => 2 H2O [periplasm] + 3 Menaquinone 8 [cytosol] + Ammonium [periplasm]

21. Nitrate reductase (Menaquinol-8), periplasmatic (NO3R2pp)
   2 H+ [cytosol] + Menaquinol 8 [cytosol] + Nitrate [cytosol] => H2O [cytosol] + 2 H+ [periplasm] + Menaquinone 8 [cytosol] + Nitrite [cytosol]

22. Cytochrome c nitrite reductase (NTRIR5), EC 1.7.2.2
   6 Ferricytochrome c + 2 H2O + Ammonium <=> 6 Ferrocytochrome C + 8 H+ + Nitrite  (cytosol)
   Genes: MBRIEC_RS0107050

23. Respiratory nitrate reductase, periplasmic (Menaquinol), periplasmatic (NO3rPmqpp)
   Menaquinol 8 [cytosol] + Nitrate [periplasm] => H2O [periplasm] + Menaquinone 8 [cytosol] + Nitrite [periplasm]

24. Ammonia-forming cytochrome c nitrite reductase, periplasmic (Ubiquinol), periplasmatic (NO2rPuqpp)
   2 H+ [periplasm] + Nitrite [periplasm] + 3 Ubiquinol-8 [cytosol] => 2 H2O [periplasm] + Ammonium [periplasm] + 3 Ubiquinone-8 [cytosol]

25. Trimethylamine N-oxide reductase (menaquinol 8) (TMAOR1), EC 1.6.6.9
   H+ + Menaquinol 8 + Trimethylamine N-oxide => H2O + Menaquinone 8 + trimethylamine  (cytosol)
   Genes: (MBRIEC_RS0110230 or MBRIEC_RS0126820) and (MBRIEC_RS0110240 or MBRIEC_RS0126830) and (MBRIEC_RS0126825 or MBRIEC_RS0110235)

26. Trimethylamine N-oxide reductase menaquinol 8 (extracellular) irreversible, periplasmatic (TMAOR1epp)
   H+ [periplasm] + Menaquinol 8 [cytosol] + Trimethylamine N-oxide [periplasm] => H2O [periplasm] + Menaquinone 8 [cytosol] + trimethylamine [periplasm]

27. Trimethylamine N-oxide reductase demethylmenaquinol 8 (extracellular), periplasmatic (TMAOR2epp)
   2-Demethylmenaquinol 8 [cytosol] + H+ [periplasm] + Trimethylamine N-oxide [periplasm] <=> 2-Demethylmenaquinone 8 [cytosol] + H2O [periplasm] + trimethylamine [periplasm]

28. Hydrogenase (Demethylmenaquinone-8: 2 protons) (HYD3), EC 1.12.99.6
   2-Demethylmenaquinone 8 + Hydrogen => 2-Demethylmenaquinol 8  (cytosol)
   Genes: (MBRIEC_RS0107815 or MBRIEC_RS0103560) and (MBRIEC_RS0107820 or MBRIEC_RS0103545)

29. Dimethyl sulfoxide reductase (Demethylmenaquinol 8) (DMSOR2), EC 1.8.5.3
   2-Demethylmenaquinol 8 + Dimethyl sulfoxide => 2-Demethylmenaquinone 8 + Dimethyl sulfide + H2O  (cytosol)
   Genes: (MBRIEC_RS0126830 or MBRIEC_RS0110240) and (MBRIEC_RS0110230 or MBRIEC_RS0126820) and (MBRIEC_RS0110235 or MBRIEC_RS0126825)

30. NADH dehydrogenase (demethylmenaquinone-8 & 0 protons) (NADH9), EC 1.6.5.3
   2-Demethylmenaquinone 8 + H+ + NADH => 2-Demethylmenaquinol 8 + NAD+  (cytosol)
   Genes: MBRIEC_RS0110450

31. Dimethyl sulfoxide reductase (2-demethylmenaquinone), periplasmatic (DMSORdmqpp)
   2-Demethylmenaquinol 8 [cytosol] + Dimethyl sulfoxide [periplasm] => 2-Demethylmenaquinone 8 [cytosol] + Dimethyl sulfide [periplasm] + H2O [periplasm]

32. Trimethylamine N-oxide reductase (demethylmenaquinol 8) (TMAOR2), EC 1.6.6.9
   2-Demethylmenaquinol 8 + H+ + Trimethylamine N-oxide => 2-Demethylmenaquinone 8 + H2O + trimethylamine  (cytosol)
   Genes: (MBRIEC_RS0126825 or MBRIEC_RS0110235) and (MBRIEC_RS0126820 or MBRIEC_RS0110230) and (MBRIEC_RS0126830 or MBRIEC_RS0110240)

33. NADH dehydrogenase (ubiquinone-8 ) (NADH5), EC 1.6.5.3
   H+ + NADH + Ubiquinone-8 => NAD+ + Ubiquinol-8  (cytosol)
   Genes: MBRIEC_RS0110450

34. NADH dehydrogenase (ubiquinone-8 & 3.5 protons), periplasmatic (NADH6pp)
   4.5 H+ [cytosol] + NADH [cytosol] + Ubiquinone-8 [cytosol] => 3.5 H+ [periplasm] + NAD+ [cytosol] + Ubiquinol-8 [cytosol]

35. Nitrate reductase (Ubiquinol-8), periplasmatic (NO3R1pp)
   2 H+ [cytosol] + Nitrate [cytosol] + Ubiquinol-8 [cytosol] => H2O [cytosol] + 2 H+ [periplasm] + Nitrite [cytosol] + Ubiquinone-8 [cytosol]

36. Respiratory nitrate reductase, periplasmic (Ubiquinol), periplasmatic (NO3rPuqpp)
   Nitrate [periplasm] + Ubiquinol-8 [cytosol] => H2O [periplasm] + Nitrite [periplasm] + Ubiquinone-8 [cytosol]

Genes: MBRIEC_RS0110235, MBRIEC_RS0126825, MBRIEC_RS0110240, MBRIEC_RS0126830, MBRIEC_RS0110230, MBRIEC_RS0126820, MBRIEC_RS0110040, MBRIEC_RS0116105, MBRIEC_RS0107815, MBRIEC_RS0103560, MBRIEC_RS0107820, MBRIEC_RS0103545, MBRIEC_RS0110450, MBRIEC_RS0107050